beta-Lactam resistance - Helicobacter pylori 35A
KEGG pathway hpo01501
Organism: Helicobacter pylori 35A (Prokaryotes > Bacteria > Campylobacterota > Helicobacter)
Projected from a reference pathway through KEGG orthologs, so not all of it need apply to this organism.
Class: Human Diseases > Drug resistance: antimicrobial

[Interactions and regulation (reference wiring, genes placed by orthology)]
* beta-Lactam antibiotics inhibits HMPREF4655_21004 [mrcA], mrdA, HMPREF4655_20177 [ftsI] and HMPREF4655_20995 [acrA].

[Genes]
* HMPREF4655_20995: hypothetical protein [K03585]
* HMPREF4655_21004: penicillin-binding protein, 1A family [K05366; EC 2.4.99.28, 3.4.16.4]
* mrdA (HMPREF4655_20186): penicillin-binding protein 2 [K05515; EC 3.4.16.4]
* HMPREF4655_20177: penicillin-binding protein, transpeptidase domain protein [K03587; EC 3.4.16.4]
